One subsystem of Model Exported from COBRA Toolbox (emilpaulitz/PCM), a genome-scale metabolic model of an organism or community that the file does not name: 36 reactions and 4 genes.

1. monogalactosyldiacylglycerol synthase, EC 2.4.1.46
   UDP-alpha-D-galactose [chloroplast] + [GL0201] DG(16:0/16:0) [chloroplastMembrane] + 0.447799 prot_standard [chloroplast] -> Uridine diphosphate [chloroplast] + H+, proton [chloroplast] + [GL0501] MGDG(16:0/16:0) [chloroplastMembrane]

2. palmitoyl-(glycerolipid) 7-desaturase, EC 1.14.19.42
   O2, oxygen [chloroplast] + 2 H+, proton [chloroplast] + 2 Reduced ferredoxin [chloroplast] + [GL0501] MGDG(16:0/16:0) [chloroplastMembrane] + 58.6405 prot_G00922 [chloroplast] -> 2 H2O, water [chloroplast] + 2 Oxidized ferredoxin [chloroplast] + [GL0501] MGDG(16:0/16:1(7Z)) [chloroplastMembrane]
   Genes: ATTsu_0_3G25050

3. palmitoyl-(glycerolipid) 7-desaturase, EC 1.14.19.42
   O2, oxygen [chloroplast] + 2 H+, proton [chloroplast] + 2 Reduced ferredoxin [chloroplast] + [GL0501] MGDG(16:0/16:1(7Z)) [chloroplastMembrane] + 58.6405 prot_G00922 [chloroplast] -> 2 H2O, water [chloroplast] + 2 Oxidized ferredoxin [chloroplast] + [GL0501] MGDG(16:1(7Z)/16:1(7Z)) [chloroplastMembrane]
   Genes: ATTsu_0_3G25050

4. omega-6 fatty acid desaturase, chloroplastic, EC 1.14.19.23
   O2, oxygen [chloroplast] + 2 H+, proton [chloroplast] + 2 Reduced ferredoxin [chloroplast] + [GL0501] MGDG(16:1(7Z)/16:1(7Z)) [chloroplastMembrane] + 91.6688 prot_G00970 [chloroplast] -> 2 H2O, water [chloroplast] + 2 Oxidized ferredoxin [chloroplast] + [GL0501] MGDG(16:1(7Z)/16:2(7Z,10Z)) [chloroplastMembrane]
   Genes: ATTsu_0_4G38190

5. omega-6 fatty acid desaturase, chloroplastic, EC 1.14.19.23
   O2, oxygen [chloroplast] + 2 H+, proton [chloroplast] + 2 Reduced ferredoxin [chloroplast] + [GL0501] MGDG(16:1(7Z)/16:2(7Z,10Z)) [chloroplastMembrane] + 91.6688 prot_G00970 [chloroplast] -> 2 H2O, water [chloroplast] + 2 Oxidized ferredoxin [chloroplast] + [GL0501] MGDG(16:2(7Z,10Z)/16:2(7Z,10Z)) [chloroplastMembrane]
   Genes: ATTsu_0_4G38190

6. sn-2 acyl-lipid omega-3 desaturase, chloroplastic, EC 1.14.19.35
   O2, oxygen [chloroplast] + 2 H+, proton [chloroplast] + 2 Reduced ferredoxin [chloroplast] + [GL0501] MGDG(16:2(7Z,10Z)/16:2(7Z,10Z)) [chloroplastMembrane] + 70.4363 prot_G00772 [chloroplast] -> 2 H2O, water [chloroplast] + 2 Oxidized ferredoxin [chloroplast] + [GL0501] MGDG(16:2(7Z,10Z)/16:3(7Z,10Z,13Z)) [chloroplastMembrane]
   Genes: ATTsu_0_3G20100

7. sn-2 acyl-lipid omega-3 desaturase, chloroplastic, EC 1.14.19.35
   O2, oxygen [chloroplast] + 2 H+, proton [chloroplast] + 2 Reduced ferredoxin [chloroplast] + [GL0501] MGDG(16:2(7Z,10Z)/16:2(7Z,10Z)) [chloroplastMembrane] + 69.0637 prot_G01240 [chloroplast] -> 2 H2O, water [chloroplast] + 2 Oxidized ferredoxin [chloroplast] + [GL0501] MGDG(16:2(7Z,10Z)/16:3(7Z,10Z,13Z)) [chloroplastMembrane]
   Genes: ATTsu_0_5G14410

8. omega-6 fatty acid desaturase, chloroplastic, EC 1.14.19.23
   O2, oxygen [chloroplast] + 2 H+, proton [chloroplast] + 2 Reduced ferredoxin [chloroplast] + [GL0501] MGDG(16:0/16:1(7Z)) [chloroplastMembrane] + 91.6688 prot_G00970 [chloroplast] -> 2 H2O, water [chloroplast] + 2 Oxidized ferredoxin [chloroplast] + [GL0501] MGDG(16:0/16:2(7Z,10Z)) [chloroplastMembrane]
   Genes: ATTsu_0_4G38190

9. sn-2 acyl-lipid omega-3 desaturase, chloroplastic, EC 1.14.19.35
   O2, oxygen [chloroplast] + 2 H+, proton [chloroplast] + 2 Reduced ferredoxin [chloroplast] + [GL0501] MGDG(16:0/16:2(7Z,10Z)) [chloroplastMembrane] + 70.4363 prot_G00772 [chloroplast] -> 2 H2O, water [chloroplast] + 2 Oxidized ferredoxin [chloroplast] + [GL0501] MGDG(16:0/16:3(7Z,10Z,13Z)) [chloroplastMembrane]
   Genes: ATTsu_0_3G20100

10. sn-2 acyl-lipid omega-3 desaturase, chloroplastic, EC 1.14.19.35
   O2, oxygen [chloroplast] + 2 H+, proton [chloroplast] + 2 Reduced ferredoxin [chloroplast] + [GL0501] MGDG(16:0/16:2(7Z,10Z)) [chloroplastMembrane] + 69.0637 prot_G01240 [chloroplast] -> 2 H2O, water [chloroplast] + 2 Oxidized ferredoxin [chloroplast] + [GL0501] MGDG(16:0/16:3(7Z,10Z,13Z)) [chloroplastMembrane]
   Genes: ATTsu_0_5G14410

11. palmitoyl-(glycerolipid) 7-desaturase, EC 1.14.19.42
   O2, oxygen [chloroplast] + 2 H+, proton [chloroplast] + 2 Reduced ferredoxin [chloroplast] + [GL0501] MGDG(18:1(9Z)/16:0), prokaryotic [chloroplastMembrane] + 58.6405 prot_G00922 [chloroplast] -> 2 H2O, water [chloroplast] + 2 Oxidized ferredoxin [chloroplast] + [GL0501] MGDG(18:1(9Z)/16:1(7Z)), prokaryotic [chloroplastMembrane]
   Genes: ATTsu_0_3G25050

12. omega-6 fatty acid desaturase, chloroplastic, EC 1.14.19.23
   O2, oxygen [chloroplast] + 2 H+, proton [chloroplast] + 2 Reduced ferredoxin [chloroplast] + [GL0501] MGDG(18:1(9Z)/16:1(7Z)), prokaryotic [chloroplastMembrane] + 91.6688 prot_G00970 [chloroplast] -> 2 H2O, water [chloroplast] + 2 Oxidized ferredoxin [chloroplast] + [GL0501] MGDG(18:2(9Z,12Z)/16:1(7Z)), prokaryotic [chloroplastMembrane]
   Genes: ATTsu_0_4G38190

13. omega-6 fatty acid desaturase, chloroplastic, EC 1.14.19.23
   O2, oxygen [chloroplast] + 2 H+, proton [chloroplast] + 2 Reduced ferredoxin [chloroplast] + [GL0501] MGDG(18:2(9Z,12Z)/16:1(7Z)), prokaryotic [chloroplastMembrane] + 91.6688 prot_G00970 [chloroplast] -> 2 H2O, water [chloroplast] + 2 Oxidized ferredoxin [chloroplast] + [GL0501] MGDG(18:2(9Z,12Z)/16:2(7Z,10Z)), prokaryotic [chloroplastMembrane]
   Genes: ATTsu_0_4G38190

14. sn-2 acyl-lipid omega-3 desaturase, chloroplastic, EC 1.14.19.35
   O2, oxygen [chloroplast] + 2 H+, proton [chloroplast] + 2 Reduced ferredoxin [chloroplast] + [GL0501] MGDG(18:2(9Z,12Z)/16:2(7Z,10Z)), prokaryotic [chloroplastMembrane] + 70.4363 prot_G00772 [chloroplast] -> 2 H2O, water [chloroplast] + 2 Oxidized ferredoxin [chloroplast] + [GL0501] MGDG(18:2(9Z,12Z)/16:3(7Z,10Z,13Z)), prokaryotic [chloroplastMembrane]
   Genes: ATTsu_0_3G20100

15. sn-2 acyl-lipid omega-3 desaturase, chloroplastic, EC 1.14.19.35
   O2, oxygen [chloroplast] + 2 H+, proton [chloroplast] + 2 Reduced ferredoxin [chloroplast] + [GL0501] MGDG(18:2(9Z,12Z)/16:3(7Z,10Z,13Z)), prokaryotic [chloroplastMembrane] + 70.4363 prot_G00772 [chloroplast] -> 2 H2O, water [chloroplast] + 2 Oxidized ferredoxin [chloroplast] + [GL0501] MGDG(18:3(9Z,12Z,15Z)/16:3(7Z,10Z,13Z)), prokaryotic [chloroplastMembrane]
   Genes: ATTsu_0_3G20100

16. sn-2 acyl-lipid omega-3 desaturase, chloroplastic, EC 1.14.19.35
   O2, oxygen [chloroplast] + 2 H+, proton [chloroplast] + 2 Reduced ferredoxin [chloroplast] + [GL0501] MGDG(18:2(9Z,12Z)/16:3(7Z,10Z,13Z)), prokaryotic [chloroplastMembrane] + 69.0637 prot_G01240 [chloroplast] -> 2 H2O, water [chloroplast] + 2 Oxidized ferredoxin [chloroplast] + [GL0501] MGDG(18:3(9Z,12Z,15Z)/16:3(7Z,10Z,13Z)), prokaryotic [chloroplastMembrane]
   Genes: ATTsu_0_5G14410

17. sn-2 acyl-lipid omega-3 desaturase, chloroplastic, EC 1.14.19.35
   O2, oxygen [chloroplast] + 2 H+, proton [chloroplast] + 2 Reduced ferredoxin [chloroplast] + [GL0501] MGDG(18:2(9Z,12Z)/16:2(7Z,10Z)), prokaryotic [chloroplastMembrane] + 69.0637 prot_G01240 [chloroplast] -> 2 H2O, water [chloroplast] + 2 Oxidized ferredoxin [chloroplast] + [GL0501] MGDG(18:2(9Z,12Z)/16:3(7Z,10Z,13Z)), prokaryotic [chloroplastMembrane]
   Genes: ATTsu_0_5G14410

18. sn-2 acyl-lipid omega-3 desaturase, chloroplastic, EC 1.14.19.35
   O2, oxygen [chloroplast] + 2 H+, proton [chloroplast] + 2 Reduced ferredoxin [chloroplast] + [GL0501] MGDG(18:2(9Z,12Z)/16:2(7Z,10Z)), prokaryotic [chloroplastMembrane] + 70.4363 prot_G00772 [chloroplast] -> 2 H2O, water [chloroplast] + 2 Oxidized ferredoxin [chloroplast] + [GL0501] MGDG(18:3(9Z,12Z,15Z)/16:2(7Z,10Z)), prokaryotic [chloroplastMembrane]
   Genes: ATTsu_0_3G20100

19. sn-2 acyl-lipid omega-3 desaturase, chloroplastic, EC 1.14.19.35
   O2, oxygen [chloroplast] + 2 H+, proton [chloroplast] + 2 Reduced ferredoxin [chloroplast] + [GL0501] MGDG(18:3(9Z,12Z,15Z)/16:2(7Z,10Z)), prokaryotic [chloroplastMembrane] + 70.4363 prot_G00772 [chloroplast] -> 2 H2O, water [chloroplast] + 2 Oxidized ferredoxin [chloroplast] + [GL0501] MGDG(18:3(9Z,12Z,15Z)/16:3(7Z,10Z,13Z)), prokaryotic [chloroplastMembrane]
   Genes: ATTsu_0_3G20100

20. sn-2 acyl-lipid omega-3 desaturase, chloroplastic, EC 1.14.19.35
   O2, oxygen [chloroplast] + 2 H+, proton [chloroplast] + 2 Reduced ferredoxin [chloroplast] + [GL0501] MGDG(18:3(9Z,12Z,15Z)/16:2(7Z,10Z)), prokaryotic [chloroplastMembrane] + 69.0637 prot_G01240 [chloroplast] -> 2 H2O, water [chloroplast] + 2 Oxidized ferredoxin [chloroplast] + [GL0501] MGDG(18:3(9Z,12Z,15Z)/16:3(7Z,10Z,13Z)), prokaryotic [chloroplastMembrane]
   Genes: ATTsu_0_5G14410

21. sn-2 acyl-lipid omega-3 desaturase, chloroplastic, EC 1.14.19.35
   O2, oxygen [chloroplast] + 2 H+, proton [chloroplast] + 2 Reduced ferredoxin [chloroplast] + [GL0501] MGDG(18:2(9Z,12Z)/16:2(7Z,10Z)), prokaryotic [chloroplastMembrane] + 69.0637 prot_G01240 [chloroplast] -> 2 H2O, water [chloroplast] + 2 Oxidized ferredoxin [chloroplast] + [GL0501] MGDG(18:3(9Z,12Z,15Z)/16:2(7Z,10Z)), prokaryotic [chloroplastMembrane]
   Genes: ATTsu_0_5G14410

22. omega-6 fatty acid desaturase, chloroplastic, EC 1.14.19.23
   O2, oxygen [chloroplast] + 2 H+, proton [chloroplast] + 2 Reduced ferredoxin [chloroplast] + [GL0501] MGDG(18:1(9Z)/16:1(7Z)), prokaryotic [chloroplastMembrane] + 91.6688 prot_G00970 [chloroplast] -> 2 H2O, water [chloroplast] + 2 Oxidized ferredoxin [chloroplast] + [GL0501] MGDG(18:1(9Z)/16:2(7Z,10Z)), prokaryotic [chloroplastMembrane]
   Genes: ATTsu_0_4G38190

23. omega-6 fatty acid desaturase, chloroplastic, EC 1.14.19.23
   O2, oxygen [chloroplast] + 2 H+, proton [chloroplast] + 2 Reduced ferredoxin [chloroplast] + [GL0501] MGDG(18:1(9Z)/16:2(7Z,10Z)), prokaryotic [chloroplastMembrane] + 91.6688 prot_G00970 [chloroplast] -> 2 H2O, water [chloroplast] + 2 Oxidized ferredoxin [chloroplast] + [GL0501] MGDG(18:2(9Z,12Z)/16:2(7Z,10Z)), prokaryotic [chloroplastMembrane]
   Genes: ATTsu_0_4G38190

24. omega-6 fatty acid desaturase, chloroplastic, EC 1.14.19.23
   O2, oxygen [chloroplast] + 2 H+, proton [chloroplast] + 2 Reduced ferredoxin [chloroplast] + [GL0501] DGDG(18:1(9Z)/16:0), prokaryotic [chloroplastMembrane] + 91.6688 prot_G00970 [chloroplast] -> 2 H2O, water [chloroplast] + 2 Oxidized ferredoxin [chloroplast] + [GL0501] DGDG(18:2(9Z,12Z)/16:0), prokaryotic [chloroplastMembrane]
   Genes: ATTsu_0_4G38190

25. sn-2 acyl-lipid omega-3 desaturase, chloroplastic, EC 1.14.19.35
   O2, oxygen [chloroplast] + 2 H+, proton [chloroplast] + 2 Reduced ferredoxin [chloroplast] + [GL0501] DGDG(18:2(9Z,12Z)/16:0), prokaryotic [chloroplastMembrane] + 70.4363 prot_G00772 [chloroplast] -> 2 H2O, water [chloroplast] + 2 Oxidized ferredoxin [chloroplast] + [GL0501] DGDG(18:3(9Z,12Z,15Z)/16:0), prokaryotic [chloroplastMembrane]
   Genes: ATTsu_0_3G20100

26. sn-2 acyl-lipid omega-3 desaturase, chloroplastic, EC 1.14.19.35
   O2, oxygen [chloroplast] + 2 H+, proton [chloroplast] + 2 Reduced ferredoxin [chloroplast] + [GL0501] DGDG(18:2(9Z,12Z)/16:0), prokaryotic [chloroplastMembrane] + 69.0637 prot_G01240 [chloroplast] -> 2 H2O, water [chloroplast] + 2 Oxidized ferredoxin [chloroplast] + [GL0501] DGDG(18:3(9Z,12Z,15Z)/16:0), prokaryotic [chloroplastMembrane]
   Genes: ATTsu_0_5G14410

27. omega-6 fatty acid desaturase, chloroplastic, EC 1.14.19.23
   O2, oxygen [chloroplast] + 2 H+, proton [chloroplast] + 2 Reduced ferredoxin [chloroplast] + [GL0501] DGDG(18:1(9Z)/16:2(7Z,10Z)), prokaryotic [chloroplastMembrane] + 91.6688 prot_G00970 [chloroplast] -> 2 H2O, water [chloroplast] + 2 Oxidized ferredoxin [chloroplast] + [GL0501] DGDG(18:2(9Z,12Z)/16:2(7Z,10Z)), prokaryotic [chloroplastMembrane]
   Genes: ATTsu_0_4G38190

28. sn-2 acyl-lipid omega-3 desaturase, chloroplastic, EC 1.14.19.35
   O2, oxygen [chloroplast] + 2 H+, proton [chloroplast] + 2 Reduced ferredoxin [chloroplast] + [GL0501] DGDG(18:2(9Z,12Z)/16:2(7Z,10Z)), prokaryotic [chloroplastMembrane] + 70.4363 prot_G00772 [chloroplast] -> 2 H2O, water [chloroplast] + 2 Oxidized ferredoxin [chloroplast] + [GL0501] DGDG(18:3(9Z,12Z,15Z)/16:2(7Z,10Z)), prokaryotic [chloroplastMembrane]
   Genes: ATTsu_0_3G20100

29. sn-2 acyl-lipid omega-3 desaturase, chloroplastic, EC 1.14.19.35
   O2, oxygen [chloroplast] + 2 H+, proton [chloroplast] + 2 Reduced ferredoxin [chloroplast] + [GL0501] DGDG(18:2(9Z,12Z)/16:2(7Z,10Z)), prokaryotic [chloroplastMembrane] + 69.0637 prot_G01240 [chloroplast] -> 2 H2O, water [chloroplast] + 2 Oxidized ferredoxin [chloroplast] + [GL0501] DGDG(18:3(9Z,12Z,15Z)/16:2(7Z,10Z)), prokaryotic [chloroplastMembrane]
   Genes: ATTsu_0_5G14410

30. omega-6 fatty acid desaturase, chloroplastic, EC 1.14.19.23
   O2, oxygen [chloroplast] + 2 H+, proton [chloroplast] + 2 Reduced ferredoxin [chloroplast] + [GL0501] DGDG(16:1(7Z)/16:1(7Z)) [chloroplastMembrane] + 91.6688 prot_G00970 [chloroplast] -> 2 H2O, water [chloroplast] + 2 Oxidized ferredoxin [chloroplast] + [GL0501] DGDG(16:1(7Z)_16:2(7Z,10Z)) [chloroplastMembrane]
   Genes: ATTsu_0_4G38190

31. omega-6 fatty acid desaturase, chloroplastic, EC 1.14.19.23
   O2, oxygen [chloroplast] + 2 H+, proton [chloroplast] + 2 Reduced ferredoxin [chloroplast] + [GL0501] DGDG(16:1(7Z)_16:2(7Z,10Z)) [chloroplastMembrane] + 91.6688 prot_G00970 [chloroplast] -> 2 H2O, water [chloroplast] + 2 Oxidized ferredoxin [chloroplast] + [GL0501] DGDG(16:2(7Z,10Z)/16:2(7Z,10Z)) [chloroplastMembrane]
   Genes: ATTsu_0_4G38190

32. sn-2 acyl-lipid omega-3 desaturase, chloroplastic, EC 1.14.19.35
   O2, oxygen [chloroplast] + 2 H+, proton [chloroplast] + 2 Reduced ferredoxin [chloroplast] + [GL0501] DGDG(16:2(7Z,10Z)/16:2(7Z,10Z)) [chloroplastMembrane] + 70.4363 prot_G00772 [chloroplast] -> 2 H2O, water [chloroplast] + 2 Oxidized ferredoxin [chloroplast] + [GL0501] DGDG(16:2(7Z,10Z)/16:3(7Z,10Z,13Z)) [chloroplastMembrane]
   Genes: ATTsu_0_3G20100

33. sn-2 acyl-lipid omega-3 desaturase, chloroplastic, EC 1.14.19.35
   O2, oxygen [chloroplast] + 2 H+, proton [chloroplast] + 2 Reduced ferredoxin [chloroplast] + [GL0501] DGDG(16:2(7Z,10Z)/16:2(7Z,10Z)) [chloroplastMembrane] + 69.0637 prot_G01240 [chloroplast] -> 2 H2O, water [chloroplast] + 2 Oxidized ferredoxin [chloroplast] + [GL0501] DGDG(16:2(7Z,10Z)/16:3(7Z,10Z,13Z)) [chloroplastMembrane]
   Genes: ATTsu_0_5G14410

34. sn-2 acyl-lipid omega-3 desaturase, chloroplastic, EC 1.14.19.35
   O2, oxygen [chloroplast] + 2 H+, proton [chloroplast] + 2 Reduced ferredoxin [chloroplast] + [GL0501] DGDG(18:2(9Z,12Z)/16:3(7Z,10Z,13Z)), prokaryotic [chloroplastMembrane] + 70.4363 prot_G00772 [chloroplast] -> 2 H2O, water [chloroplast] + 2 Oxidized ferredoxin [chloroplast] + [GL0501] DGDG(18:3(9Z,12Z,15Z)/16:3(7Z,10Z,13Z)), prokaryotic [chloroplastMembrane]
   Genes: ATTsu_0_3G20100

35. sn-2 acyl-lipid omega-3 desaturase, chloroplastic, EC 1.14.19.35
   O2, oxygen [chloroplast] + 2 H+, proton [chloroplast] + 2 Reduced ferredoxin [chloroplast] + [GL0501] DGDG(18:2(9Z,12Z)/16:3(7Z,10Z,13Z)), prokaryotic [chloroplastMembrane] + 69.0637 prot_G01240 [chloroplast] -> 2 H2O, water [chloroplast] + 2 Oxidized ferredoxin [chloroplast] + [GL0501] DGDG(18:3(9Z,12Z,15Z)/16:3(7Z,10Z,13Z)), prokaryotic [chloroplastMembrane]
   Genes: ATTsu_0_5G14410

36. monogalactosyldiacylglycerol synthase, EC 2.4.1.46
   UDP-alpha-D-galactose [chloroplast] + [GL0201] DG(18:1(9Z)/16:0), prokaryotic [chloroplastMembrane] + 0.447799 prot_standard [chloroplast] -> Uridine diphosphate [chloroplast] + H+, proton [chloroplast] + [GL0501] MGDG(18:1(9Z)/16:0), prokaryotic [chloroplastMembrane]

Subsystem: galactolipid synthesis, prokaryotic pathway